Pathway: Shigellosis - Pantoea sp. PSNIH2
KEGG pathway panp05131
Organism: Pantoea sp. PSNIH2 (Prokaryotes > Bacteria > Enterobacteria > Pantoea)
The steps and any description are KEGG's general ones. This genome's genes are matched to them by orthology.
Class: Human Diseases > Infectious disease: bacterial

[Genes]
  PSNIH2_00430: flagellin [K02406]
  PSNIH2_05900: flagellin [K02406]
  PSNIH2_05905: flagellin [K02406]
  PSNIH2_15600: hypothetical protein [K07345]
  PSNIH2_15615: hypothetical protein [K07345]
  PSNIH2_17555: hypothetical protein [K07345]
  PSNIH2_17570: hypothetical protein [K07345]
  PSNIH2_18310: fimbrial protein [K07345]
  PSNIH2_18325: hypothetical protein [K07345]
